Pathway: Fatty acid biosynthesis - Brucella canis SVA13
KEGG pathway bcas00061
Organism: Brucella canis SVA13 (Prokaryotes > Bacteria > Alphaproteobacteria > Brucella)
Derived from the reference map by orthology, which does not show that the pathway is active here.
Class: Metabolism > Lipid metabolism

## Fatty acid biosynthesis, elongation (module M00083, complete in this genome)
1) Acetyl-[acyl-carrier protein] + Malonyl-[acyl-carrier protein] => Acetoacetyl-[acp]. Acetyl-[acyl-carrier protein] + Malonyl-[acyl-carrier protein] <=> Acetoacetyl-[acp] + CO2 + Acyl-carrier protein (R04355, EC 2.3.1.179, 2.3.1.41). Catalysed by 3-oxoacyl-[acyl-carrier-protein] synthase I: DA85_10440; 3-oxoacyl-[acyl-carrier-protein] synthase II: DA85_02195, DA85_04055, DA85_04060.
2) Acetoacetyl-[acp] <=> (3R)-3-Hydroxybutanoyl-[acyl-carrier protein]. (3R)-3-Hydroxybutanoyl-[acyl-carrier protein] + NADP+ <=> Acetoacetyl-[acp] + NADPH + H+ (R04533, EC 1.1.1.100). Catalysed by 3-oxoacyl-[acyl-carrier protein] reductase: DA85_10675, DA85_02185, fabG (DA85_14180), fabG (DA85_15345), DA85_12375, DA85_09815.
3) (3R)-3-Hydroxybutanoyl-[acyl-carrier protein] <=> But-2-enoyl-[acyl-carrier protein]. (3R)-3-Hydroxybutanoyl-[acyl-carrier protein] <=> But-2-enoyl-[acyl-carrier protein] + H2O (R04428, EC 4.2.1.59). Catalysed by 3-hydroxyacyl-[acyl-carrier protein] dehydratase / trans-2-decenoyl-[acyl-carrier protein] isomerase: DA85_10445; 3-hydroxyacyl-[acyl-carrier-protein] dehydratase: DA85_05510.
4) But-2-enoyl-[acyl-carrier protein] <=> Butyryl-[acp]. Butyryl-[acp] + NAD+ <=> But-2-enoyl-[acyl-carrier protein] + NADH + H+ (R04429, EC 1.3.1.9). Catalysed by enoyl-[acyl-carrier protein] reductase I: DA85_02005, DA85_10435. Alternatively: Butyryl-[acp] + NADP+ <=> But-2-enoyl-[acyl-carrier protein] + NADPH + H+ (R04430, EC 1.3.1.10). Catalysed by enoyl-[acyl-carrier protein] reductase I: DA85_02005, DA85_10435.
5) Butyryl-[acp] + Malonyl-[acyl-carrier protein] => 3-Oxohexanoyl-[acp]. Butyryl-[acp] + Malonyl-[acyl-carrier protein] <=> 3-Oxohexanoyl-[acp] + CO2 + Acyl-carrier protein (R04952, EC 2.3.1.179, 2.3.1.41). Catalysed by 3-oxoacyl-[acyl-carrier-protein] synthase I: DA85_10440; 3-oxoacyl-[acyl-carrier-protein] synthase II: DA85_02195, DA85_04055, DA85_04060.
6) 3-Oxohexanoyl-[acp] <=> (3R)-3-Hydroxyhexanoyl-[acyl-carrier protein]. (3R)-3-Hydroxyhexanoyl-[acyl-carrier protein] + NADP+ <=> 3-Oxohexanoyl-[acp] + NADPH + H+ (R04953, EC 1.1.1.100). Catalysed by 3-oxoacyl-[acyl-carrier protein] reductase: DA85_10675, DA85_02185, fabG, DA85_12375, DA85_09815.
7) (3R)-3-Hydroxyhexanoyl-[acyl-carrier protein] <=> trans-Hex-2-enoyl-[acp]. (3R)-3-Hydroxyhexanoyl-[acyl-carrier protein] <=> trans-Hex-2-enoyl-[acp] + H2O (R04954, EC 4.2.1.59). Catalysed by 3-hydroxyacyl-[acyl-carrier protein] dehydratase / trans-2-decenoyl-[acyl-carrier protein] isomerase: DA85_10445; 3-hydroxyacyl-[acyl-carrier-protein] dehydratase: DA85_05510.
8) trans-Hex-2-enoyl-[acp] <=> Hexanoyl-[acp]. Hexanoyl-[acp] + NAD+ <=> trans-Hex-2-enoyl-[acp] + NADH + H+ (R04955, EC 1.3.1.9). Catalysed by enoyl-[acyl-carrier protein] reductase I: DA85_02005, DA85_10435. Alternatively: Hexanoyl-[acp] + NADP+ <=> trans-Hex-2-enoyl-[acp] + NADPH + H+ (R04956, EC 1.3.1.10). Catalysed by enoyl-[acyl-carrier protein] reductase I: DA85_02005, DA85_10435.
9) Hexanoyl-[acp] + Malonyl-[acyl-carrier protein] => 3-Oxooctanoyl-[acp]. Hexanoyl-[acp] + Malonyl-[acyl-carrier protein] <=> 3-Oxooctanoyl-[acp] + CO2 + Acyl-carrier protein (R04957, EC 2.3.1.179, 2.3.1.41). Catalysed by 3-oxoacyl-[acyl-carrier-protein] synthase I: DA85_10440; 3-oxoacyl-[acyl-carrier-protein] synthase II: DA85_02195, DA85_04055, DA85_04060.
10) 3-Oxooctanoyl-[acp] <=> (3R)-3-Hydroxyoctanoyl-[acyl-carrier protein]. (3R)-3-Hydroxyoctanoyl-[acyl-carrier protein] + NADP+ <=> 3-Oxooctanoyl-[acp] + NADPH + H+ (R04536, EC 1.1.1.100). Catalysed by 3-oxoacyl-[acyl-carrier protein] reductase: DA85_10675, DA85_02185, fabG, DA85_12375, DA85_09815.
11) (3R)-3-Hydroxyoctanoyl-[acyl-carrier protein] <=> trans-Oct-2-enoyl-[acp]. (3R)-3-Hydroxyoctanoyl-[acyl-carrier protein] <=> trans-Oct-2-enoyl-[acp] + H2O (R04537, EC 4.2.1.59). Catalysed by 3-hydroxyacyl-[acyl-carrier protein] dehydratase / trans-2-decenoyl-[acyl-carrier protein] isomerase: DA85_10445; 3-hydroxyacyl-[acyl-carrier-protein] dehydratase: DA85_05510.
12) trans-Oct-2-enoyl-[acp] <=> Octanoyl-[acp]. Octanoyl-[acp] + NAD+ <=> trans-Oct-2-enoyl-[acp] + NADH + H+ (R04958, EC 1.3.1.9). Catalysed by enoyl-[acyl-carrier protein] reductase I: DA85_02005, DA85_10435. Alternatively: Octanoyl-[acp] + NADP+ <=> trans-Oct-2-enoyl-[acp] + NADPH + H+ (R04959, EC 1.3.1.10). Catalysed by enoyl-[acyl-carrier protein] reductase I: DA85_02005, DA85_10435.
13) Octanoyl-[acp] + Malonyl-[acyl-carrier protein] => 3-Oxodecanoyl-[acp]. Octanoyl-[acp] + Malonyl-[acyl-carrier protein] <=> 3-Oxodecanoyl-[acp] + CO2 + Acyl-carrier protein (R04960, EC 2.3.1.179, 2.3.1.41). Catalysed by 3-oxoacyl-[acyl-carrier-protein] synthase I: DA85_10440; 3-oxoacyl-[acyl-carrier-protein] synthase II: DA85_02195, DA85_04055, DA85_04060.
14) 3-Oxodecanoyl-[acp] <=> (3R)-3-Hydroxydecanoyl-[acyl-carrier protein]. (3R)-3-Hydroxydecanoyl-[acyl-carrier protein] + NADP+ <=> 3-Oxodecanoyl-[acp] + NADPH (R04534, EC 1.1.1.100). Catalysed by 3-oxoacyl-[acyl-carrier protein] reductase: DA85_10675, DA85_02185, fabG, DA85_12375, DA85_09815.
15) (3R)-3-Hydroxydecanoyl-[acyl-carrier protein] <=> trans-Dec-2-enoyl-[acp]. (3R)-3-Hydroxydecanoyl-[acyl-carrier protein] <=> trans-Dec-2-enoyl-[acp] + H2O (R04535, EC 4.2.1.59). Catalysed by 3-hydroxyacyl-[acyl-carrier protein] dehydratase / trans-2-decenoyl-[acyl-carrier protein] isomerase: DA85_10445; 3-hydroxyacyl-[acyl-carrier-protein] dehydratase: DA85_05510.
16) trans-Dec-2-enoyl-[acp] <=> Decanoyl-[acp]. Decanoyl-[acp] + NAD+ <=> trans-Dec-2-enoyl-[acp] + NADH + H+ (R04961, EC 1.3.1.9). Catalysed by enoyl-[acyl-carrier protein] reductase I: DA85_02005, DA85_10435. Alternatively: Decanoyl-[acp] + NADP+ <=> trans-Dec-2-enoyl-[acp] + NADPH + H+ (R04962, EC 1.3.1.10). Catalysed by enoyl-[acyl-carrier protein] reductase I: DA85_02005, DA85_10435.
17) Decanoyl-[acp] + Malonyl-[acyl-carrier protein] => 3-Oxododecanoyl-[acp]. Decanoyl-[acp] + Malonyl-[acyl-carrier protein] <=> 3-Oxododecanoyl-[acp] + CO2 + Acyl-carrier protein (R04963, EC 2.3.1.179, 2.3.1.41). Catalysed by 3-oxoacyl-[acyl-carrier-protein] synthase I: DA85_10440; 3-oxoacyl-[acyl-carrier-protein] synthase II: DA85_02195, DA85_04055, DA85_04060.
18) 3-Oxododecanoyl-[acp] <=> (3R)-3-Hydroxydodecanoyl-[acyl-carrier protein]. (3R)-3-Hydroxydodecanoyl-[acyl-carrier protein] + NADP+ <=> 3-Oxododecanoyl-[acp] + NADPH + H+ (R04964, EC 1.1.1.100). Catalysed by 3-oxoacyl-[acyl-carrier protein] reductase: DA85_10675, DA85_02185, fabG, DA85_12375, DA85_09815.
19) (3R)-3-Hydroxydodecanoyl-[acyl-carrier protein] <=> trans-Dodec-2-enoyl-[acp]. (3R)-3-Hydroxydodecanoyl-[acyl-carrier protein] <=> trans-Dodec-2-enoyl-[acp] + H2O (R04965, EC 4.2.1.59). Catalysed by 3-hydroxyacyl-[acyl-carrier protein] dehydratase / trans-2-decenoyl-[acyl-carrier protein] isomerase: DA85_10445; 3-hydroxyacyl-[acyl-carrier-protein] dehydratase: DA85_05510.
20) trans-Dodec-2-enoyl-[acp] <=> Dodecanoyl-[acyl-carrier protein]. Dodecanoyl-[acyl-carrier protein] + NAD+ <=> trans-Dodec-2-enoyl-[acp] + NADH + H+ (R04724, EC 1.3.1.9). Catalysed by enoyl-[acyl-carrier protein] reductase I: DA85_02005, DA85_10435. Alternatively: Dodecanoyl-[acyl-carrier protein] + NADP+ <=> trans-Dodec-2-enoyl-[acp] + NADPH + H+ (R04725, EC 1.3.1.10). Catalysed by enoyl-[acyl-carrier protein] reductase I: DA85_02005, DA85_10435.
21) Dodecanoyl-[acyl-carrier protein] + Malonyl-[acyl-carrier protein] => 3-Oxotetradecanoyl-[acp]. Dodecanoyl-[acyl-carrier protein] + Malonyl-[acyl-carrier protein] <=> 3-Oxotetradecanoyl-[acp] + CO2 + Acyl-carrier protein (R04726, EC 2.3.1.179, 2.3.1.41). Catalysed by 3-oxoacyl-[acyl-carrier-protein] synthase I: DA85_10440; 3-oxoacyl-[acyl-carrier-protein] synthase II: DA85_02195, DA85_04055, DA85_04060.
22) 3-Oxotetradecanoyl-[acp] <=> (3R)-3-Hydroxytetradecanoyl-[acyl-carrier protein]. (3R)-3-Hydroxytetradecanoyl-[acyl-carrier protein] + NADP+ <=> 3-Oxotetradecanoyl-[acp] + NADPH + H+ (R04566, EC 1.1.1.100). Catalysed by 3-oxoacyl-[acyl-carrier protein] reductase: DA85_10675, DA85_02185, fabG, DA85_12375, DA85_09815.
23) (3R)-3-Hydroxytetradecanoyl-[acyl-carrier protein] <=> trans-Tetradec-2-enoyl-[acp]. (3R)-3-Hydroxytetradecanoyl-[acyl-carrier protein] <=> trans-Tetradec-2-enoyl-[acp] + H2O (R04568, EC 4.2.1.59). Catalysed by 3-hydroxyacyl-[acyl-carrier protein] dehydratase / trans-2-decenoyl-[acyl-carrier protein] isomerase: DA85_10445; 3-hydroxyacyl-[acyl-carrier-protein] dehydratase: DA85_05510.
24) trans-Tetradec-2-enoyl-[acp] <=> Tetradecanoyl-[acp]. Tetradecanoyl-[acp] + NAD+ <=> trans-Tetradec-2-enoyl-[acp] + NADH + H+ (R04966, EC 1.3.1.9). Catalysed by enoyl-[acyl-carrier protein] reductase I: DA85_02005, DA85_10435. Alternatively: Tetradecanoyl-[acp] + NADP+ <=> trans-Tetradec-2-enoyl-[acp] + NADPH + H+ (R04967, EC 1.3.1.10). Catalysed by enoyl-[acyl-carrier protein] reductase I: DA85_02005, DA85_10435.
25) Tetradecanoyl-[acp] + Malonyl-[acyl-carrier protein] => 3-Oxohexadecanoyl-[acp]. Tetradecanoyl-[acp] + Malonyl-[acyl-carrier protein] <=> 3-Oxohexadecanoyl-[acp] + CO2 + Acyl-carrier protein (R04968, EC 2.3.1.179, 2.3.1.41). Catalysed by 3-oxoacyl-[acyl-carrier-protein] synthase I: DA85_10440; 3-oxoacyl-[acyl-carrier-protein] synthase II: DA85_02195, DA85_04055, DA85_04060.
26) 3-Oxohexadecanoyl-[acp] <=> (3R)-3-Hydroxypalmitoyl-[acyl-carrier protein]. (3R)-3-Hydroxypalmitoyl-[acyl-carrier protein] + NADP+ <=> 3-Oxohexadecanoyl-[acp] + NADPH + H+ (R04543, EC 1.1.1.100). Catalysed by 3-oxoacyl-[acyl-carrier protein] reductase: DA85_10675, DA85_02185, fabG, DA85_12375, DA85_09815.
27) (3R)-3-Hydroxypalmitoyl-[acyl-carrier protein] <=> trans-Hexadec-2-enoyl-[acp]. (3R)-3-Hydroxypalmitoyl-[acyl-carrier protein] <=> trans-Hexadec-2-enoyl-[acp] + H2O (R04544, EC 4.2.1.59). Catalysed by 3-hydroxyacyl-[acyl-carrier protein] dehydratase / trans-2-decenoyl-[acyl-carrier protein] isomerase: DA85_10445; 3-hydroxyacyl-[acyl-carrier-protein] dehydratase: DA85_05510.
28) trans-Hexadec-2-enoyl-[acp] <=> Hexadecanoyl-[acp]. Hexadecanoyl-[acp] + NAD+ <=> trans-Hexadec-2-enoyl-[acp] + NADH + H+ (R04969, EC 1.3.1.9). Catalysed by enoyl-[acyl-carrier protein] reductase I: DA85_02005, DA85_10435. Alternatively: Hexadecanoyl-[acp] + NADP+ <=> trans-Hexadec-2-enoyl-[acp] + NADPH + H+ (R04970, EC 1.3.1.10). Catalysed by enoyl-[acyl-carrier protein] reductase I: DA85_02005, DA85_10435.

## Fatty acid biosynthesis, initiation (module M00082, complete in this genome)
1) Acetyl-CoA <=> Malonyl-CoA. ATP + Acetyl-CoA + HCO3- <=> ADP + Orthophosphate + Malonyl-CoA (R00742, EC 6.4.1.2). Catalysed by acetyl-CoA carboxylase, biotin carboxylase subunit: DA85_04325; acetyl-CoA carboxylase carboxyl transferase subunit alpha: DA85_09760; acetyl-CoA carboxylase carboxyl transferase subunit beta: DA85_10120; acetyl-CoA carboxylase biotin carboxyl carrier protein: DA85_04330.
2) Malonyl-CoA => Malonyl-[acyl-carrier protein]. Malonyl-CoA + Acyl-carrier protein <=> CoA + Malonyl-[acyl-carrier protein] (R01626, EC 2.3.1.39). Catalysed by [acyl-carrier-protein] S-malonyltransferase: DA85_02180.
3) From the substrate of step 1: Acetyl-CoA => Acetyl-[acyl-carrier protein]. Reaction R01624. No gene is listed for this step.
4) Acetyl-[acyl-carrier protein] + Malonyl-[acyl-carrier protein] => Acetoacetyl-[acp]. Reaction R04355 (DA85_10440, DA85_02195, DA85_04055, DA85_04060), as in step 1 of module M00083.
  Alternative to steps 3-4: Acetyl-CoA + Malonyl-[acyl-carrier protein] => Acetoacetyl-[acp]. Acetyl-CoA + Malonyl-[acyl-carrier protein] <=> Acetoacetyl-[acp] + CoA + CO2 (R10707, EC 2.3.1.180). Catalysed by 3-oxoacyl-[acyl-carrier-protein] synthase III: DA85_12825, DA85_03685.

## Further reactions
  Hexadecanoic acid => Palmitoyl-CoA. ATP + Hexadecanoic acid + CoA <=> AMP + Palmitoyl-CoA + Diphosphate (R01280, EC 6.2.1.3). Catalysed by long-chain-fatty-acid---CoA ligase: DA85_01425.
  Acyl-[acyl-carrier protein] + Malonyl-[acyl-carrier protein] => 3-Oxoacyl-[acyl-carrier protein]. Acyl-[acyl-carrier protein] + Malonyl-[acyl-carrier protein] <=> 3-Oxoacyl-[acyl-carrier protein] + CO2 + Acyl-carrier protein (R02768, EC 2.3.1.179, 2.3.1.41). Catalysed by 3-oxoacyl-[acyl-carrier-protein] synthase I: DA85_10440; 3-oxoacyl-[acyl-carrier-protein] synthase II: DA85_02195, DA85_04055, DA85_04060.
  3-Oxoacyl-[acyl-carrier protein] <=> (3R)-3-Hydroxyacyl-[acyl-carrier protein]. (3R)-3-Hydroxyacyl-[acyl-carrier protein] + NADP+ <=> 3-Oxoacyl-[acyl-carrier protein] + NADPH + H+ (R02767, EC 1.1.1.100). Catalysed by 3-oxoacyl-[acyl-carrier protein] reductase: DA85_10675, DA85_02185, fabG, DA85_12375, DA85_09815.
  (3R)-3-Hydroxyacyl-[acyl-carrier protein] <=> trans-2,3-Dehydroacyl-[acyl-carrier protein]. (3R)-3-Hydroxyacyl-[acyl-carrier protein] <=> trans-2,3-Dehydroacyl-[acyl-carrier protein] + H2O (R10208, EC 4.2.1.59). Catalysed by 3-hydroxyacyl-[acyl-carrier protein] dehydratase / trans-2-decenoyl-[acyl-carrier protein] isomerase: DA85_10445; 3-hydroxyacyl-[acyl-carrier-protein] dehydratase: DA85_05510.
  trans-2,3-Dehydroacyl-[acyl-carrier protein] <=> Acyl-[acyl-carrier protein]. Acyl-[acyl-carrier protein] + NAD+ <=> trans-2,3-Dehydroacyl-[acyl-carrier protein] + NADH + H+ (R01403, EC 1.3.1.9). Catalysed by enoyl-[acyl-carrier protein] reductase I: DA85_02005, DA85_10435.
  trans-2,3-Dehydroacyl-[acyl-carrier protein] <=> Acyl-[acyl-carrier protein]. Acyl-[acyl-carrier protein] + NADP+ <=> trans-2,3-Dehydroacyl-[acyl-carrier protein] + NADPH + H+ (R01404, EC 1.3.1.10). Catalysed by enoyl-[acyl-carrier protein] reductase I: DA85_02005, DA85_10435.
  Hexadecanoyl-[acp] + Malonyl-[acyl-carrier protein] => 3-Oxostearoyl-[acp]. Hexadecanoyl-[acp] + Malonyl-[acyl-carrier protein] <=> 3-Oxostearoyl-[acp] + Acyl-carrier protein + CO2 (R07762, EC 2.3.1.179, 2.3.1.41). Catalysed by 3-oxoacyl-[acyl-carrier-protein] synthase I: DA85_10440; 3-oxoacyl-[acyl-carrier-protein] synthase II: DA85_02195, DA85_04055, DA85_04060.
  3-Oxostearoyl-[acp] <=> (3R)-3-Hydroxyoctadecanoyl-[acyl-carrier protein]. 3-Oxostearoyl-[acp] + NADPH + H+ <=> (3R)-3-Hydroxyoctadecanoyl-[acyl-carrier protein] + NADP+ (R07763, EC 1.1.1.100). Catalysed by 3-oxoacyl-[acyl-carrier protein] reductase: DA85_10675, DA85_02185, fabG, DA85_12375, DA85_09815.
  (3R)-3-Hydroxyoctadecanoyl-[acyl-carrier protein] <=> (2E)-Octadecenoyl-[acp]. (3R)-3-Hydroxyoctadecanoyl-[acyl-carrier protein] <=> (2E)-Octadecenoyl-[acp] + H2O (R07764, EC 2.3.1.-, 4.2.1.-). Catalysed by 3-hydroxyacyl-[acyl-carrier-protein] dehydratase: DA85_05510.
  (2E)-Octadecenoyl-[acp] <=> Octadecanoyl-[acyl-carrier protein]. (2E)-Octadecenoyl-[acp] + NADH + H+ <=> Octadecanoyl-[acyl-carrier protein] + NAD+ (R07765, EC 1.3.1.9). Catalysed by enoyl-[acyl-carrier protein] reductase I: DA85_02005, DA85_10435.
  trans-Dec-2-enoyl-[acp] <=> cis-Dec-3-enoyl-[acp] (R07639, EC 5.3.3.14). Catalysed by 3-hydroxyacyl-[acyl-carrier protein] dehydratase / trans-2-decenoyl-[acyl-carrier protein] isomerase: DA85_10445.
  Long-chain fatty acid => Long-chain acyl-CoA. ATP + Long-chain fatty acid + CoA <=> AMP + Diphosphate + Long-chain acyl-CoA (R00390, EC 6.2.1.3). Catalysed by long-chain-fatty-acid---CoA ligase: DA85_01425.

## Other genes on the map
  DA85_02190: acyl carrier protein [K02078]

## Modules complete in this genome
  beta-Oxidation, acyl-CoA synthesis (M00086)
  Fatty acid biosynthesis, initiation (M00082)
  Fatty acid biosynthesis, elongation (M00083)
